One subsystem of SRR9274816.asm1 (Gibbons-Lab/2021_microbiome_course_data), a genome-scale metabolic model of an organism or community that the file does not name: 14 reactions and 13 genes.
The model file names no subsystems; reactions are grouped by the subsystem or pathway that their identifiers have in BiGG, VMH, KEGG or MetaCyc, so a group may be only a fragment of its pathway.

reaction | equation | compartment | EC | gene rule | PMID
Sedoheptulose 1,7-bisphosphate D-glyceraldehyde-3-phosphate-lyase | Sedoheptulose 1,7-bisphosphate <-> Dihydroxyacetone phosphate + D-Erythrose 4-phosphate | cytosol | 4.1.2.13 | k141_48_71 | -
Transaldolase | Glyceraldehyde 3-phosphate + Sedoheptulose 7-phosphate <-> D-Erythrose 4-phosphate + D-Fructose 6-phosphate | cytosol | 2.2.1.2 | k141_33_55 | -
Transketolase | D-Erythrose 4-phosphate + D-Xylulose 5-phosphate <-> D-Fructose 6-phosphate + Glyceraldehyde 3-phosphate | cytosol | 2.2.1.1 | k141_33_54 | -
Transketolase | Alpha-D-Ribose 5-phosphate + D-Xylulose 5-phosphate <-> Glyceraldehyde 3-phosphate + Sedoheptulose 7-phosphate | cytosol | 2.2.1.1 | k141_33_54 | -
Glucose 6-phosphate dehydrogenase | D-Glucose 6-phosphate + Nicotinamide adenine dinucleotide phosphate <-> 6-phospho-D-glucono-1,5-lactone + H+ + Nicotinamide adenine dinucleotide phosphate - reduced | cytosol | 1.1.1.363, 1.1.1.49 | k141_44_25 | -
6-phosphogluconolactonase | 6-phospho-D-glucono-1,5-lactone + H2O -> 6-Phospho-D-gluconate + H+ | cytosol | 3.1.1.31 | k141_44_25 or k141_44_27 | -
6-phosphogluconate dehydratase | 6-Phospho-D-gluconate -> 2-Dehydro-3-deoxy-D-gluconate 6-phosphate + H2O | cytosol | 4.2.1.12 | k141_44_129 or k141_9_26 | -
2-dehydro-3-deoxy-phosphogluconate aldolase | 2-Dehydro-3-deoxy-D-gluconate 6-phosphate -> Glyceraldehyde 3-phosphate + Pyruvate | cytosol | 4.1.2.14, 4.1.2.55 | - | -
Phosphogluconate dehydrogenase | 6-Phospho-D-gluconate + Nicotinamide adenine dinucleotide phosphate -> CO2 + Nicotinamide adenine dinucleotide phosphate - reduced + D-Ribulose 5-phosphate | cytosol | 1.1.1.351, 1.1.1.44 | k141_44_28 or k141_49_22 | -
Ribulose 5-phosphate 3-epimerase | D-Ribulose 5-phosphate <-> D-Xylulose 5-phosphate | cytosol | 5.1.3.1 | k141_46_143 | -
Phosphoketolase (xylulose-5-phosphate utilizing) | Phosphate + D-Xylulose 5-phosphate -> Acetyl phosphate + Glyceraldehyde 3-phosphate + H2O | cytosol | - | k141_46_34 | -
Ribose-5-phosphate isomerase | Alpha-D-Ribose 5-phosphate <-> D-Ribulose 5-phosphate | cytosol | 5.3.1.6 | k141_15_105 | -
Glucose 6 phosphate isomerase | D-Glucose 6-phosphate <-> Beta D glucose 6 phosphate | cytosol | 5.1.3.15, 5.3.1.9 | k141_49_61 | -
Beta-D-Glucose-6-phosphate NADP+ 1-oxoreductase | Beta D glucose 6 phosphate + Nicotinamide adenine dinucleotide phosphate -> 6-phospho-D-glucono-1,5-lactone + H+ + Nicotinamide adenine dinucleotide phosphate - reduced | cytosol | 1.1.1.363, 1.1.1.49 | k141_44_25 | -

Genes: k141_44_129, k141_9_26, k141_48_71, k141_44_25, k141_49_61, k141_44_28, k141_49_22, k141_44_27, k141_46_34, k141_46_143, k141_15_105, k141_33_55, k141_33_54

Subsystem: Pentose phosphate pathway